Cardiolipin Biosynthesis CL(a-13:0/15:0/a-17:0/i-22:0) (SMP0232165)

Organism: Homo sapiens
Category: Metabolite Pathway / Metabolic

Description:
Cardiolipin (CL) is an important component of the inner mitochondrial membrane where it constitutes about 20% of the total lipid composition. It is essential for the optimal function of numerous enzymes that are involved in mitochondrial energy metabolism (Wikipedia). Cardiolipin biosynthesis occurs mainly in the mitochondria, but there also exists an alternative synthesis route for CDP-diacylglycerol that takes place in the endoplasmic reticulum. This second route may supplement this pathway. All membrane-localized enzymes are coloured dark green in the image. First, dihydroxyacetone phosphate (or glycerone phosphate) from glycolysis is used by the cytosolic enzyme glycerol-3-phosphate dehydrogenase [NAD(+)] to synthesize sn-glycerol 3-phosphate. Second, the mitochondrial outer membrane enzyme glycerol-3-phosphate acyltransferase esterifies an acyl-group to the sn-1 position of sn-glycerol 3-phosphate to form 1-acyl-sn-glycerol 3-phosphate (lysophosphatidic acid or LPA). Third, the enzyme 1-acyl-sn-glycerol-3-phosphate acyltransferase converts LPA into phosphatidic acid (PA or 1,2-diacyl-sn-glycerol 3-phosphate) by esterifying an acyl-group to the sn-2 position of the glycerol backbone. PA is then transferred to the inner mitochondrial membrane to continue cardiolipin synthesis. Fourth, magnesium-dependent phosphatidate cytidylyltransferase catalyzes the conversion of PA into CDP-diacylglycerol. Fifth, CDP-diacylglycerol--glycerol-3-phosphate 3-phosphatidyltransferase synthesizes phosphatidylglycerophosphate (PGP). Sixth, phosphatidylglycerophosphatase and protein-tyrosine phosphatase dephosphorylates PGP to form phosphatidylglycerol (PG). Last, cardiolipin synthase catalyzes the synthesis of cardiolipin by transferring a phosphatidyl group from a second CDP-diacylglycerol to PG. It requires a divalent metal cation cofactor.

Reactions among these elements:
1. Dihydroxyacetone phosphate + NADH => Glycerol 3-phosphate + NAD; catalysed by Glycerol-3-phosphate dehydrogenase [NAD(+)], cytoplasmic (GPD1)
2. Anteisotridecanoyl-CoA + Glycerol 3-phosphate => Coenzyme A + LysoPA(a-13:0/0:0); catalysed by Glycerol-3-phosphate acyltransferase (GPAM)

Proteins:
Glycerol-3-phosphate dehydrogenase [NAD(+)], cytoplasmic (GPD1, P21695); 1-Acyl-sn-glycerol-3-phosphate acyltransferase epsilon (AGPAT5, Q9NUQ2); Phosphatidate cytidylyltransferase 2 (CDS2, O95674); CDP-diacylglycerol--glycerol-3-phosphate 3-phosphatidyltransferase, mitochondrial (PGS1, Q32NB8); Phosphatidylglycerophosphatase and protein-tyrosine phosphatase 1 (PTPMT1, Q8WUK0); Cardiolipin synthase (CRLS1, Q9UJA2); Glycerol-3-phosphate acyltransferase

Genes in the diagram:
GPAM

Metabolites:
Anteisotridecanoyl-CoA; CDP-DG(a-17:0/i-22:0); Coenzyme A; Cytidine monophosphate; Cytidine triphosphate; Dihydroxyacetone phosphate; Glycerol 3-phosphate; Hydrogen Ion; LysoPA(a-13:0/0:0); NAD; NADH; Pentadecanoyl-CoA; PG(16:0/16:0); Phosphate; Pyrophosphate; Water

References:
PMID 16678169, PMID 21173190, PMID 22409430, PMID 16460752, PMID 24549054, PMID 7772607, PMID 14702039, PMID 17974005